Path2Models BMID000000141777: Steroid biosynthesis
Organism: Rhizobium sp. (strain NGR234)
3 reactions and 1 gene.
The model assigns no subsystems; reactions are grouped by the KEGG pathway of their KEGG reaction, so a group may be only a fragment of its pathway. Arrows are two-way because the pipeline did not curate directions.

reaction | equation | compartment | EC | gene rule | PMID
MNXR59177_i: farnesyl-diphosphate:farnesyl-diphosphate farnesyltransferase | 2 Farnesyl diphosphate <-> diphosphate(3-) + presqualene diphosphate | intracellular | 2.5.1.-, 2.5.1.103, 2.5.1.21, 2.5.1.96 | MetaCyc_GBYN_6095_MONOMER | -
MNXR8602_i: presqualene-diphosphate diphosphate-lyase (reducing, squalene-forming) | H(+) + presqualene diphosphate + NADPH <-> diphosphate(3-) + squalene + NADP(+) | intracellular | 1.3.1.-, 1.3.1.96, 2.5.1.21 | MetaCyc_GBYN_6095_MONOMER | -
MNXR4898_i: squalene,NADPH:oxygen oxidoreductase (2,3-epoxidizing) | H(+) + squalene + dioxygen + NADPH <-> (S)-2,3-epoxysqualene + H2O + NADP(+) | intracellular | 1.14.13.132, 1.14.99.7 | - | -